Cysteine and methionine metabolism in an organism or community that the file does not name
Subsystem of bin26.fa_assembly.RAST.mdl (vicru93/Community-scale-metabolic-modelling-in-AD), a genome-scale metabolic model of an organism or community that the file does not name. It holds 7 reactions and 3 genes.
The model file names no subsystems; reactions are grouped by the subsystem or pathway that their identifiers have in BiGG, VMH, KEGG or MetaCyc, so a group may be only a fragment of its pathway.

- 2-Oxoglutarate + L-Cysteine <-> L-Glutamate + Mercaptopyruvate in the cytosol. L-Cysteine:2-oxoglutarate aminotransferase (EC 2.6.1.1, 2.6.1.3), encoded by bin26.fa_assembly.RAST.CDS.762 and bin26.fa_assembly.RAST.CDS.1575. Rhea 17444; KEGG R00895; MetaNetX MNXR96990.
- 2-Oxoglutarate + L-Cysteate <-> L-Glutamate + 3-Sulfopyruvate in the cytosol. L-Cysteate:2-oxoglutarate aminotransferase (EC 2.6.1.1), encoded by bin26.fa_assembly.RAST.CDS.762 and bin26.fa_assembly.RAST.CDS.1575. KEGG R02433; MetaNetX MNXR95161.
- H2O + L-Methionine + trdox <-> L-Methionine S-oxide + trdrd in the cytosol. L-methionine:oxidized-thioredoxin S-oxidoreductase (EC 1.8.4.14, 1.8.4.13), encoded by bin26.fa_assembly.RAST.CDS.1604. KEGG R02025; MetaNetX MNXR101484.
- H2O + S-Adenosyl-homocysteine -> Homocysteine + Adenosine in the cytosol. S-Adenosyl-L-homocysteine hydrolase (EC 3.3.1.1), no gene assigned. Rhea 21711; KEGG R00192; MetaNetX MNXR95492, MNXR138021.
- 5-Methylthioadenosine + H+ + 1-Aminocyclopropane-1-carboxylate -> S-Adenosyl-L-methionine in the cytosol. S-adenosyl-L-methionine methylthioadenosine-lyase (1-aminocyclopropane-1-carboxylate-forming) (EC 4.4.1.14), no gene assigned. Rhea 21747, 21745; KEGG R00179; MetaNetX MNXR95394.
- S-Adenosyl-L-methionine + H+ -> CO2 + S-Adenosylmethioninamine in the cytosol. S-adenosyl-L-methionine carboxy-lyase [(5-deoxy-5-adenosyl)(3-aminopropyl)methylsulfonium-forming] (EC 4.1.1.50), no gene assigned. Rhea 15982, 15984; KEGG R00178; MetaNetX MNXR95455.
- S-Adenosylmethioninamine + Putrescine -> H+ + 5-Methylthioadenosine + Spermidine in the cytosol. S-Adenosylmethioninamine:putrescine 3-aminopropyltransferase (EC 2.5.1.16), no gene assigned. Rhea 12724; KEGG R01920; MetaNetX MNXR95860.